bin46.mdl (vicru93/Community-scale-metabolic-modelling-in-AD): genome-scale metabolic model of an organism or community that the file does not name
File bin46.mdl.xml in the GitHub repository vicru93/Community-scale-metabolic-modelling-in-AD.

The model has 988 reactions, 999 metabolites and 1197 genes. Metabolites by compartment: cytosol 905, extracellular space 94.
The model file names no subsystems; reactions are grouped by the subsystem or pathway that their identifiers have in BiGG, VMH, KEGG or MetaCyc, so a group may be only a fragment of its pathway.

Subsystems (reactions, genes):
- Reactions with no subsystem: 103, 239
- Exchange and demand reactions: 96, 0
- Glycerophospholipid metabolism: 66, 17
- Purine metabolism: 59, 84
- Transport: 56, 61
- Pyrimidine metabolism: 51, 43
- Fatty acid biosynthesis: 27, 12
- Galactose metabolism: 22, 76
- Arginine and proline metabolism: 18, 27
- Porphyrin and chlorophyll metabolism: 18, 7
- Pentose and glucuronate interconversions: 17, 45
- Glycine, serine and threonine metabolism: 16, 35
- Glycolysis / Gluconeogenesis: 15, 45
- Histidine metabolism: 14, 28
- Alanine, aspartate and glutamate metabolism: 14, 38
- Pentose phosphate pathway: 14, 51
- Valine, leucine and isoleucine biosynthesis: 14, 22
- Lipopolysaccharide biosynthesis: 14, 6
- Lysine biosynthesis: 14, 19
- Cysteine and methionine metabolism: 13, 43
- Alternate Carbon Metabolism: 11, 45
- Nicotinate and nicotinamide metabolism: 11, 16
- Transport, Inner Membrane: 11, 12
- Terpenoid backbone biosynthesis: 11, 8
- Amino sugar and nucleotide sugar metabolism: 10, 19
- Ubiquinone and other terpenoid-quinone biosynthesis: 10, 9
- Fructose and mannose metabolism: 9, 11
- Fatty Acid Degradation: 9, 2
- Cofactor and Prosthetic Group Biosynthesis: 8, 14
- Pantothenate and CoA biosynthesis: 8, 15
- Inorganic Ion Transport and Metabolism: 8, 25
- One carbon pool by folate: 8, 12
- Folate biosynthesis: 7, 9
- Citrate cycle (TCA cycle): 7, 21
- Propanoate metabolism: 7, 18
- Oxidative Phosphorylation: 7, 10
- Glyoxylate and dicarboxylate metabolism: 7, 9
- Pyruvate metabolism: 7, 32
- Starch and sucrose metabolism: 6, 31
- Streptomycin biosynthesis: 6, 24
- Phenylalanine, tyrosine and tryptophan biosynthesis: 6, 10
- Valine, leucine and isoleucine degradation: 6, 6
- Peptidoglycan biosynthesis: 6, 6
- Transport, extracellular: 6, 2
- Murein Recycling: 5, 6
- Riboflavin metabolism: 5, 1
- Nitrogen metabolism: 4, 4
- D-Alanine metabolism: 4, 6
- Methane metabolism: 3, 10
- Phenylalanine metabolism: 3, 16
- Tyrosine metabolism: 3, 8
- Glutathione metabolism: 3, 7
- Glycerolipid metabolism: 3, 14
- Transport, Outer Membrane Porin: 3, 2
- superpathway of chorismate metabolism: 3, 0
- Amino Acid Metabolism: 2, 8
- glycerol-3-phosphate to cytochrome bo oxidase electron transfer: 2, 2
- Cysteine Metabolism: 2, 4
- Inositol phosphate metabolism: 2, 2
- Purine and Pyrimidine Biosynthesis: 2, 4
- Vitamin B6 metabolism: 2, 2
- Carbon fixation in photosynthetic organisms: 2, 16
- Aminobenzoate degradation: 2, 4
- Lipoic acid metabolism: 2, 6
- Biotin metabolism: 2, 1
- Citric Acid Cycle: 2, 2
- D-Glutamine and D-glutamate metabolism: 2, 4
- Thiamine metabolism: 2, 4
- aerobic respiration I (cytochrome c): 2, 4
- long-chain fatty acid activation: 2, 2
- beta-Alanine metabolism: 2, 4
- Tryptophan metabolism: 2, 2
- Transport, Mitochondrial: 2, 0
- Synthesis and degradation of ketone bodies: 2, 0
- Fatty Acid Metabolism: 2, 0
- 2-deoxy-D-glucose 6-phosphate degradation: 1, 1
- Selenoamino acid metabolism: 1, 4
- poly(ribitol phosphate) wall teichoic acid biosynthesis I (B. subtilis): 1, 4
- Steroid hormone biosynthesis: 1, 16
- L-lysine biosynthesis I: 1, 4
- Peptidoglycan Metabolism: 1, 2
- Sulfur metabolism: 1, 2
- Taurine and hypotaurine metabolism: 1, 2
- Respiration: 1, 2
- Oxidoreduction of electron transfer metabolites: 1, 16
- rubber biosynthesis: 1, 2
- L-lysine biosynthesis V: 1, 2
- Lipids: 1, 2
- heterolactic fermentation: 1, 2
- Carbohydrates and related molecules: 1, 4
- Butanoate metabolism: 1, 2
- superpathway of methylglyoxal degradation: 1, 2
- enterobacterial common antigen biosynthesis: 1, 2
- Carotenoid biosynthesis: 1, 2
- hydrogen oxidation III (anaerobic, NADP): 1, 4
- pyruvate fermentation to hexanol (engineered): 1, 2
- Carbon fixation pathways in prokaryotes: 1, 2
- Caprolactam degradation: 1, 4
- Styrene degradation: 1, 2
- Nucleotide Metabolism: 1, 4
- superpathway of histidine, purine, and pyrimidine biosynthesis: 1, 2
- Other Amino Acid Metabolism: 1, 2
- muropeptide degradation: 1, 2
- sedoheptulose bisphosphate bypass: 1, 6
- Benzoate degradation: 1, 2
- pentose phosphate pathway (oxidative branch) I: 1, 2
- Fatty acid activation: 1, 2
- Sphingolipid metabolism: 1, 2
- cytidylyl molybdenum cofactor biosynthesis: 1, 2
- biotin biosynthesis I: 1, 2
- thiazole biosynthesis II (aerobic bacteria): 1, 2
- S-methyl-5'-thioadenosine degradation III: 1, 2
- superpathway of branched chain amino acid biosynthesis: 1, 4
- ATP biosynthesis: 1, 6
- prenylated FMNH2 biosynthesis: 1, 2
- superpathway of fucose and rhamnose degradation: 1, 2
- Phosphonate and phosphinate metabolism: 1, 2
- Entner-Doudoroff pathway III (semi-phosphorylative): 1, 2
- thiazole biosynthesis I (facultative anaerobic bacteria): 1, 4
- glycogen degradation I: 1, 2
- thiazole component of thiamine diphosphate biosynthesis I: 1, 7
- Lysine degradation: 1, 0
- Nucleotide Salvage Pathway: 1, 0
- Transport, Endoplasmic Reticular: 1, 0
- aminopropanol phosphate biosynthesis II: 1, 0
- L-lysine degradation VII: 1, 0
- superpathway of (Kdo)2-lipid A biosynthesis: 1, 0
- Methionine Metabolism: 1, 0
- Teichoic acid biosynthesis: 1, 0
- Fatty acid oxidation: 1, 0
- Fatty acid elongation: 1, 0

Biomass reaction GramNegativeBiomass: 0.0121667 DNA + 0.544167 Protein + 0.191167 mRNA + 0.00160004 CoA + 0.00160004 ACP + 0.00160004 NAD + 0.00160004 NADP + 0.00160004 K+ + 0.00160004 Mg + 0.00160004 fe3 + 0.00160004 Ca2+ + 0.00160004 Cl- + 0.00160004 Co2+ + 0.00160004 Cu2+ + 0.00160004 FAD + 0.00160004 Fe2+ + 0.00160004 Mn2+ + 0.00160004 Sulfate + 0.00160004 Zn2+ + 0.00160004 Pyridoxal phosphate + 0.00160004 Riboflavin + 0.00160004 S-Adenosyl-L-methionine + 0.00160004 10-Formyltetrahydrofolate + 0.00160004 Tetrahydrofolate + 0.00160004 5-Methyltetrahydrofolate + 0.00160004 GSH + 0.00160004 Heme + 0.00160004 Siroheme + 0.00160004 Spermidine + 0.00160004 Putrescine + 0.00160004 TPP + 0.00160004 Ubiquinone-8 + 0.00160004 2-Demethylmenaquinone 8 + 0.00160004 Menaquinone 8 + 0.00160004 Calomide + 0.0248035 Stearoylcardiolipin (B. subtilis) + 0.0248035 Phosphatidylglycerol dioctadecanoyl + 0.0248035 phosphatidylethanolamine dioctadecanoyl + 0.0320793 Lauroyl-KDO2-lipid IV(A) + 0.0320793 Bactoprenyl diphosphate + 0.0320793 Peptidoglycan polymer (n subunits) + 40 ATP + 40 H2O => 0.00160004 apo-ACP + 39.9984 Phosphate + 0.00160004 Dimethylbenzimidazole + 0.00160004 Cobinamide + 0.0320793 Peptidoglycan polymer (n-1 subunits) + 40 ADP + 40 H+ + Biomass